# O-Antigen repeat unit biosynthesis - Shewanella sp. Arc9-LZ
KEGG pathway shea00542
Organism: Shewanella sp. Arc9-LZ (Prokaryotes > Bacteria > other Gammaproteobacteria > Shewanella)
Derived from the reference map by orthology, which does not show that the pathway is active here.
Class: Metabolism > Glycan biosynthesis and metabolism

O-antigen is a repetitive glycan polymer synthesized as the most variable part in the lipopolysaccharide (LPS) biosynthesis (map00541). Structural diversity of O-antigen repeat units results from genetic diversity as summarized here for completely sequenced Escherichia coli genomes, many of which are for pathogenic strains.

Genes
* wecA (GUY17_15195): (GenBank) UDP-N-acetylglucosamine--undecaprenyl-phosphate N-acetylglucosaminephosphotransferase [K02851; EC 2.7.8.33, 2.7.8.35]
* wecA (GUY17_15200): (GenBank) UDP-N-acetylglucosamine--undecaprenyl-phosphate N-acetylglucosaminephosphotransferase [K02851; EC 2.7.8.33, 2.7.8.35]
